Arginine and proline metabolism in Yersinia pestis
Subsystem of 632.0 (lanl/friendlyNets), a genome-scale metabolic model of Yersinia pestis. It holds 26 reactions and 24 genes.
The model file names no subsystems; reactions are grouped by the subsystem or pathway that their identifiers have in BiGG, VMH, KEGG or MetaCyc, so a group may be only a fragment of its pathway.

- Creatinine + H2O + H+ ⇌ N-Methylhydantoin + NH3 in the cytosol. Creatinine iminohydrolase (EC 3.5.4.1, 3.5.4.21), encoded by AJJ40472.1.
- N-Acetylornithine + 2-Oxoglutarate ⇌ 2-Acetamido-5-oxopentanoate + L-Glutamate in the cytosol. N2-Acetyl-L-ornithine:2-oxoglutarate aminotransferase (EC 2.6.1.11), encoded by AJJ41310.1.
- N2-Succinyl-L-ornithine + 2-Oxoglutarate ⇌ N-Succinyl-L-glutamate 5-semialdehyde + L-Glutamate in the cytosol. N2-succinyl-L-ornithine:2-oxoglutarate 5-aminotransferase (EC 2.6.1.13, 2.6.1.81), encoded by AJJ40652.1.
- ATP + L-Glutamate → L-Glutamyl 5-phosphate + ADP in the cytosol. ATP:L-glutamate 5-phosphotransferase (EC 2.7.2.11), encoded by AJJ42149.1.
- NADPH + H+ + L-Glutamyl 5-phosphate → L-Glutamate5-semialdehyde + NADP + Phosphate in the cytosol. L-glutamate-5-semialdehyde:NADP+ 5-oxidoreductase (phosphorylating) (EC 1.2.1.41), encoded by AJJ38358.1.
- H2O + NAD + L-Glutamate5-semialdehyde → NADH + L-Glutamate + 2 H+ in the cytosol. L-Glutamate 5-semialdehyde:NAD+ oxidoreductase (EC 1.2.1.88, 1.5.1.12), encoded by AJJ40549.1.
- Acetyl-CoA + L-Glutamate → N-Acetyl-L-glutamate + CoA + H+ in the cytosol. Acetyl-CoA:L-glutamate N-acetyltransferase (EC 2.3.1.1), encoded by AJJ38403.1.
- ATP + N-Acetyl-L-glutamate ⇌ n-acetylglutamyl-phosphate + ADP in the cytosol. ATP:N-acetyl-L-glutamate 5-phosphotransferase (EC 2.7.2.8), encoded by AJJ38745.1.
- NADPH + H+ + n-acetylglutamyl-phosphate → NADP + Phosphate + 2-Acetamido-5-oxopentanoate in the cytosol. N-acetyl-L-glutamate-5-semialdehyde:NADP+ 5-oxidoreductase (phosphrylating) (EC 1.2.1.38), encoded by AJJ39571.1.
- H2O + N-Succinyl-L-glutamate ⇌ L-Glutamate + Succinate in the cytosol. N-succinyl-L-glutamate amidohydrolase (EC 3.5.1.96), encoded by AJJ39741.1.
- L-Glutamate5-semialdehyde → H2O + H+ + 1-Pyrroline-5-carboxylate in the cytosol. L-glutamate 5-semialdehyde dehydratase (spontaneous), no gene assigned.
- FAD + L-Proline ⇌ 1-Pyrroline-5-carboxylate + FADH2 in the cytosol. Proline dehydrogenase (EC 1.5.99.8), encoded by AJJ40549.1.
- NADP + L-Proline ⇌ NADPH + 2 H+ + 1-Pyrroline-5-carboxylate in the cytosol. L-Proline:NADP+ 5-oxidoreductase (EC 1.5.1.2), encoded by AJJ42143.1.
- NAD + L-Proline ⇌ NADH + 2 H+ + 1-Pyrroline-5-carboxylate in the cytosol. L-Proline:NAD+ 5-oxidoreductase (EC 1.5.1.2), encoded by AJJ42143.1.
- H2O + NAD + N-Succinyl-L-glutamate 5-semialdehyde → N-Succinyl-L-glutamate + NADH + 2 H+ in the cytosol. N-succinyl-L-glutamate 5-semialdehyde:NAD+ oxidoreductase (EC 1.2.1.-, 1.2.1.71), encoded by AJJ41649.1.
- L-Arginine + H+ → Agmatine + CO2 in the cytosol. L-arginine carboxy-lyase (agmatine-forming) (EC 4.1.1.19), encoded by AJJ39175.1 or AJJ41937.1.
- H2O + Agmatine → NH3 + N-Carbamoylputrescine in the cytosol. Agmatine iminohydrolase (EC 3.5.3.12), encoded by AJJ39889.1.
- N-Carbamoylputrescine + H2O + 2 H+ → CO2 + NH3 + Putrescine in the cytosol. N-Carbamoylputrescine amidohydrolase (EC 3.5.1.53), encoded by AJJ40918.1.
- L-Arginine + Succinyl-CoA → N2-Succinyl-L-arginine + CoA + H+ in the cytosol. succinyl-CoA:L-arginine N2-succinyltransferase (EC 2.3.1.109), encoded by AJJ40561.1.
- 2 H2O + 2 H+ + N2-Succinyl-L-arginine → CO2 + 2 NH3 + N2-Succinyl-L-ornithine in the cytosol. N2-succinyl-L-arginine iminohydrolase (decarboxylating) (EC 2.6.1.69, 3.5.3.23), encoded by AJJ40235.1.
- H2O + N-Acetylornithine ⇌ Acetate + Ornithine in the cytosol. N2-Acetyl-L-ornithine amidohydrolase (EC 3.5.1.14, 3.5.1.16), encoded by AJJ40610.1.
- N-Acetyl-L-citrulline + H2O ⇌ Acetate + Citrulline in the cytosol. N-acetyl-L-citrulline amidohydrolase (EC 3.5.1.16), encoded by AJJ40610.1.
- Ornithine + H+ → Putrescine + CO2 in the cytosol. L-ornithine carboxy-lyase (putrescine-forming) (EC 4.1.1.17), encoded by AJJ40499.1.
- Ornithine → NH3 + L-Proline in the cytosol. L-ornithine ammonia-lyase (cyclizing; L-proline-forming) (EC 4.3.1.12), encoded by AJJ39026.1.
- Ornithine + Carbamoylphosphate → Phosphate + H+ + Citrulline in the cytosol. Carbamoyl-phosphate:L-ornithine carbamoyltransferase (EC 2.1.3.3), encoded by AJJ42082.1.
- Allophanate + H2O + 3 H+ → 2 CO2 + 2 NH3 in the cytosol. Urea-1-carboxylate amidohydrolase (EC 3.5.1.54), encoded by AJJ38671.1 and AJJ42083.1.

Genes: AJJ40652.1, AJJ42149.1, AJJ38403.1, AJJ40472.1, AJJ40499.1, AJJ39026.1, AJJ40549.1, AJJ41310.1, AJJ39175.1, AJJ41937.1, AJJ40561.1, AJJ38745.1, AJJ42143.1, AJJ41649.1, AJJ40610.1, AJJ40918.1, AJJ39741.1, AJJ40235.1, AJJ38358.1, AJJ39571.1, AJJ38671.1, AJJ42083.1, AJJ39889.1, AJJ42082.1